Valine, leucine and isoleucine degradation in an organism or community that the file does not name
Subsystem of iEhel (maureencarey/paradigm), a genome-scale metabolic model of an organism or community that the file does not name. It holds 11 reactions.
The model file names no subsystems; reactions are grouped by the subsystem or pathway that their identifiers have in BiGG, VMH, KEGG or MetaCyc, so a group may be only a fragment of its pathway.

1. 2-Methylacetyl-CoA thiolase (MACCOAT), EC 2.3.1.16, 2.3.1.9
   2-Methyl-3-acetoacetyl-CoA + CoA → Acetyl-CoA + Propanoyl-CoA  (cytoplasm)

2. Hydroxymethylglutaryl-coa synthase (MHGS), EC 2.3.3.10
   Acetoacetyl-CoA + Acetyl-CoA + H2O → CoA + Hydroxymethylglutaryl CoA C27H39N7O20P3S  (cytoplasm)

3. 2-oxoisovalerate dehydrogenase (acylating; 4-methyl-2-oxopentaoate) (OIVD1r), EC 1.2.1.25
   4-Methyl-2-oxopentanoate + CoA + NAD+ → CO2 + Isovaleryl-CoA + NADH  (cytoplasm)

4. 2-oxoisovalerate dehydrogenase (acylating; 3-methyl-2-oxobutanoate) (OIVD2), EC 1.2.1.25
   3-Methyl-2-oxobutanoate + CoA + NAD+ → CO2 + Isobutyryl-CoA + NADH  (cytoplasm)

5. 2-oxoisovalerate dehydrogenase (acylating; 3-methyl-2-oxopentanoate) (OIVD3), EC 1.2.1.25
   (S)-3-Methyl-2-oxopentanoate + CoA + NAD+ → 2-Methylbutanoyl-CoA + CO2 + NADH  (cytoplasm)

6. 3-methyl-2-oxobutanoate dehydrogenase, 4-Methyl-2-oxopentanoate transforming (MOD_4mopc), EC 1.2.4.4
   4-Methyl-2-oxopentanoate + H+ + Thiamine diphosphate → 3-Methyl-1-hydroxybutyl-ThPP + CO2  (cytoplasm)

7. 3-methyl-2-oxobutanoate dehydrogenase, 3-Methyl-1-hydroxybutyl-ThPP transforming (MOD_3mhtppc), EC 1.2.4.4
   3-Methyl-1-hydroxybutyl-ThPP + Lipoamide → S-(3-Methylbutanoyl)-dihydrolipoamide + Thiamine diphosphate  (cytoplasm)

8. 3-methyl-2-oxobutanoate dehydrogenase (MODc), EC 1.2.4.4
   3-Methyl-2-oxobutanoate + H+ + Thiamine diphosphate → 2-Methyl-1-hydroxypropyl-ThPP + CO2  (cytoplasm)

9. 3-methyl-2-oxobutanoate dehydrogenase, 2-Methyl-1-hydroxypropyl-ThPP transforming (MOD_2mhopc)
   2-Methyl-1-hydroxypropyl-ThPP + Lipoamide → S-(2-Methylpropanoyl)-dihydrolipoamide + Thiamine diphosphate  (cytoplasm)

10. 3-methyl-2-oxobutanoate dehydrogenase, 3-Methyl-2-oxopentanoate transforming (MOD_3mopc), EC 1.2.4.4
   (S)-3-Methyl-2-oxopentanoate + H+ + Thiamine diphosphate → 2-Methyl-1-hydroxybutyl-ThPP + CO2  (cytoplasm)

11. 3-methyl-2-oxobutanoate dehydrogenase, 2-Methyl-1-hydroxybutyl-ThPP transforming (MOD_2mbdhlc)
   2-Methyl-1-hydroxybutyl-ThPP + Lipoamide → S-(2-Methylbutanoyl)-dihydrolipoamide + Thiamine diphosphate  (cytoplasm)